One subsystem of Brevibacterium_linens_Metacyc (JunGeng/Microbiota-D3), a genome-scale metabolic model of Brevibacterium linens: 3 reactions and 2 genes.

1. Pup deamidase, EC 3.5.1.119
   C-terminal L-glutaminyl residue + H2O -> ammonium + H+ + C-terminal L-glutamo group(2-)  (system)
   Genes: WP_039207622.1

2. prokaryotic ubiquitin-like protein ligase, EC 6.3.1.19
   ATP + Protein-L-lysine + C-terminal L-glutamo group(2-) -> ADP + N6-([prokaryotic ubiquitin-like protein]-gamma-L-glutamyl)-[protein]-L-lysine + H+ + phosphate  (system)
   Genes: WP_039207630.1

3. N6-([prokaryotic ubiquitin-like protein]-gamma-L-glutamyl)-[protein]-L-lysine hydrolase
   N6-([prokaryotic ubiquitin-like protein]-gamma-L-glutamyl)-[protein]-L-lysine + H2O -> Protein-L-lysine + C-terminal L-glutamo group(2-)  (system)
   Genes: WP_039207622.1

Subsystem: protein Pupylation and dePupylation